# Peroxisome - Enterobacter roggenkampii 35734
KEGG pathway ecls04146
Organism: Enterobacter roggenkampii 35734 (Prokaryotes > Bacteria > Enterobacteria > Enterobacter)
Derived from the reference map by orthology, which does not show that the pathway is active here.
Only part of this genome's gene assignments is listed here.
Class: Cellular Processes > Transport and catabolism

## Genes
- LI67_009865: isocitrate dehydrogenase [K00031; EC 1.1.1.42]
- LI67_012595: long-chain fatty acid--CoA ligase [K01897; EC 6.2.1.3]
- nudC (LI67_002045): NAD+ diphosphatase [K03426; EC 3.6.1.22]
- LI67_005525: catalase [K03781; EC 1.11.1.6]
- katE (LI67_010140): hydroperoxidase [K03781; EC 1.11.1.6]
- LI67_010610: superoxide dismutase [K04565; EC 1.15.1.1]
